One subsystem of output (mishakula-group/BioEMMA_article), a genome-scale metabolic model of an organism or community that the file does not name: 4 reactions and 2 genes.

1. 10-Formyltetrahydrofolate:L-glutamate ligase (ADP-forming), EC 6.3.2.12
   ATP + L-Glutamate + 10-Formyltetrahydrofolate → Phosphate + H+ + ADP + 10-Formyl-THF-L-glutamate  (cytosol)
   Genes: BJKHBEAE_00989

2. 2-amino-4-hydroxy-6-hydroxymethyl-7,8-dihydropteridine:4-aminobenzoate 2-amino-4-hydroxydihydropteridine-6-methenyltransferase, EC 2.5.1.15
   ABEE + 6-hydroxymethyl dihydropterin → H2O + Dihydropteroate  (cytosol)
   Genes: BJKHBEAE_01980

3. 7,8-dihydropteroate:L-glutamate ligase (ADP-forming), EC 6.3.2.12
   ATP + L-Glutamate + Dihydropteroate → Phosphate + H+ + ADP + Dihydrofolate  (cytosol)
   Genes: BJKHBEAE_00989

4. 2-amino-4-hydroxy-6-hydroxymethyl-7,8-dihydropteridine-diphosphate:4-aminobenzoate 2-amino-4-hydroxydihydropteridine-6-methenyltransferase, EC 2.5.1.15
   ABEE + 2-Amino-4-hydroxy-6-hydroxymethyl-7-8-dihydropteridinediphosphate → PPi + H+ + Dihydropteroate  (cytosol)
   Genes: BJKHBEAE_01980

Subsystem: tetrahydrofolate biosynthesis II